One subsystem of AGORA2 Streptococcus mutans KK21, a genome-scale metabolic model of Streptococcus mutans KK21, version 2.01: 23 reactions and 31 genes.

1. Carbamoyl-Phosphate Synthase (Glutamine-Hydrolysing), EC 6.3.5.5
   2 ATP + L-glutamine + Water + Bicarbonate => 2 ADP + Carbamoyl phosphate + L-glutamate + 2 proton + hydrogenphosphate  (cytosol)
   Genes: (WP_002262009.1 or D817_RS05830) and (I6L88_RS04960 [WP_002262008.1] or D817_RS05835)
   Rhea 18636; KEGG R00575; MetaNetX MNXR96485

2. aspartate carbamoyltransferase, EC 2.1.3.2
   L-aspartate + Carbamoyl phosphate => N-Carbamoyl-L-aspartate + proton + hydrogenphosphate  (cytosol)
   Genes: (D817_RS05840 or WP_002262007.1) or (ptcA [WP_002282737.1] or D817_RS08470)
   Rhea 20016; KEGG R01397; MetaNetX MNXR96080

3. Dihydroorotase, EC 3.5.2.3
   (S)-dihydroorotate + Water <=> N-Carbamoyl-L-aspartate + proton  (cytosol)
   Genes: WP_002352291.1 or D817_RS04240
   Rhea 24299; KEGG R01993; MetaNetX MNXR97428

4. CTP Synthase (Glutamine), EC 6.3.4.2
   ATP + L-glutamine + Water + UTP => ADP + CTP + L-glutamate + 2 proton + hydrogenphosphate  (cytosol)
   Genes: D817_RS09250 or (D817_RS08170 or WP_002262513.1)
   Rhea 26429; KEGG R00573; MetaNetX MNXR96945

5. dihydoorotic acid dehydrogenase (quinone8), EC 1.3.5.2
   (S)-dihydroorotate + Ubiquinone-8 => Orotate + Ubiquinol-8  (cytosol)
   Genes: (D817_RS04185 and (D817_RS06985 or D817_RS04190)) or WP_002263218.1
   MetaNetX MNXR68704

6. Orotidine-5-phosphate pyrophosphate phosphoribosyltransferase, EC 2.4.2.10
   Orotate + 5-Phospho-alpha-D-ribose 1-diphosphate => Orotidine 5-phosphate + Diphosphate  (cytosol)
   Genes: (D817_RS04200 or pyrE [WP_002263221.1]) or (D817_RS09500 or purF [WP_002263130.1])
   MetaNetX MNXR69599

7. Orotidine-5-Phosphate Decarboxylase, EC 4.1.1.23
   proton + Orotidine 5-phosphate => Carbon dioxide + UMP  (cytosol)
   Genes: WP_002263220.1 or D817_RS04195
   Rhea 11599; KEGG R00965; MetaNetX MNXR102190

8. dihydroorotic acid (menaquinone-8), EC 1.3.5.2
   (S)-dihydroorotate + Menaquinone 8 => Menaquinol 8 + Orotate  (cytosol)
   Genes: ((D817_RS06985 or D817_RS04190) and D817_RS04185) or WP_002263218.1
   MetaNetX MNXR26702

9. Uridine Kinase (ATP:Uridine), EC 2.7.1.213, 2.7.1.48
   ATP + Uridine => ADP + proton + UMP  (cytosol)
   Genes: D817_RS03530 or WP_002262709.1
   KEGG R00964; MetaNetX MNXR105162

10. cytidine kinase (dCTP:Cytidine), EC 2.7.1.48
   Cytidine + dCTP => CMP + dCDP + proton  (cytosol)
   Genes: D817_RS03530
   MetaNetX MNXR73903

11. cytidine kinase (dUTP:Cytidine), EC 2.7.1.48
   Cytidine + dUTP => CMP + dUDP + proton  (cytosol)
   Genes: D817_RS03530
   MetaNetX MNXR73904

12. cytidine kinase (dATP:Cytidine), EC 2.7.1.48
   Cytidine + dATP => CMP + dADP + proton  (cytosol)
   Genes: D817_RS03530
   MetaNetX MNXR59265

13. cytidine kinase (dGTP:Cytidine), EC 2.7.1.48
   Cytidine + dGTP => CMP + dGDP + proton  (cytosol)
   Genes: D817_RS03530
   MetaNetX MNXR73843

14. cytidine kinase (dTTP:Cytidine), EC 2.7.1.48
   Cytidine + dTTP => CMP + dTDP + proton  (cytosol)
   Genes: D817_RS03530
   MetaNetX MNXR73844

15. uridine kinase (GTP:Uridine), EC 2.7.1.48
   GTP + Uridine => GDP + proton + UMP  (cytosol)
   Genes: D817_RS03530 or WP_002262709.1
   KEGG R00968; MetaNetX MNXR105163

16. uridine kinase (ITP:Uridine), EC 2.7.1.48
   ITP(3-) + Uridine => proton + IDP(3-) + UMP  (cytosol)
   Genes: D817_RS03530 or WP_002262709.1
   KEGG R00970; MetaNetX MNXR105164

17. uridine kinase (UTP:Uridine), EC 2.7.1.48
   Uridine + UTP => proton + UDP + UMP  (cytosol)
   Genes: D817_RS03530
   MetaNetX MNXR73712

18. uridine kinase (dCTP:Uridine), EC 2.7.1.48
   dCTP + Uridine => dCDP + proton + UMP  (cytosol)
   Genes: D817_RS03530
   MetaNetX MNXR73895

19. uridine kinase (dUTP:Uridine), EC 2.7.1.48
   dUTP + Uridine => dUDP + proton + UMP  (cytosol)
   Genes: D817_RS03530
   MetaNetX MNXR73896

20. uridine kinase (dATP:Uridine), EC 2.7.1.48
   dATP + Uridine => dADP + proton + UMP  (cytosol)
   Genes: D817_RS03530
   MetaNetX MNXR59266

21. uridine kinase (dGTP:Uridine), EC 2.7.1.48
   dGTP + Uridine => dGDP + proton + UMP  (cytosol)
   Genes: D817_RS03530
   MetaNetX MNXR73814

22. uridine kinase (dTTP:Uridine), EC 2.7.1.48
   dTTP + Uridine => dTDP + proton + UMP  (cytosol)
   Genes: D817_RS03530
   MetaNetX MNXR73845

23. yUMP synthetase, EC 4.2.1.70
   alpha-D-Ribose 5-phosphate + uracil <=> Water + Pseudouridine 5-phosphate  (cytosol)
   Genes: (D817_RS09295 and D817_RS04555) or (unknown gene and D817_RS05860 and unknown genes and D817_RS06810 and (D817_RS02065 or WP_002262563.1))
   MetaNetX MNXR70083

Genes: D817_RS05840, WP_002262007.1, ptcA, D817_RS08470, WP_002262009.1, D817_RS05830, I6L88_RS04960, D817_RS05835, D817_RS09250, D817_RS08170, WP_002262513.1, D817_RS04185, D817_RS06985, D817_RS04190, WP_002263218.1, WP_002352291.1, D817_RS04240, WP_002263220.1, D817_RS04195, D817_RS04200, pyrE, D817_RS09500, purF, D817_RS03530, WP_002262709.1, D817_RS09295, D817_RS04555, D817_RS05860, D817_RS06810, D817_RS02065, WP_002262563.1

Subsystem: Pyrimidine synthesis